# Quorum sensing - Granulibacter bethesdensis CGDNIH2
KEGG pathway gbh02024
Organism: Granulibacter bethesdensis CGDNIH2 (Prokaryotes > Bacteria > Alphaproteobacteria > Granulibacter)
The steps and any description are KEGG's general ones. This genome's genes are matched to them by orthology.
Only part of this genome's gene assignments is listed here.
Class: Cellular Processes > Cellular community - prokaryotes

Genes
  GbCGDNIH2_1420: 3-deoxy-7-phosphoheptulonate synthase [K01626; EC 2.5.1.54]
  GbCGDNIH2_0824: Anthranilate synthase component I [K01657; EC 4.1.3.27]
  GbCGDNIH2_0821: Para-aminobenzoate synthase glutamine amidotransferase component II [K01658; EC 4.1.3.27]
  GbCGDNIH2_0125: Amide-urea binding protein [K02035]
  GbCGDNIH2_0622: Protein translocase subunit secA [K03070; EC 7.4.2.8]
  GbCGDNIH2_1610: Signal recognition particle, subunit ffh/srp54 [K03106; EC 3.6.5.4]
  GbCGDNIH2_5093: 5-amino-6-(5-phosphoribosylamino)uracil reductase [K11752; EC 3.5.4.26, 1.1.1.193]
  GbCGDNIH2_7228: Metal-dependent hydrolase [K13075; EC 3.1.1.81]
